One subsystem of The Consensus Genome-Scale Metabolic Model of Yeast (hongzhonglu/digital_cell_course), a genome-scale metabolic model of Saccharomyces cerevisiae S288C: 4 reactions.

1. lignoceric acid transport, ER membrane-ER
   lignoceric acid [endoplasmic reticulum membrane] ⇌ lignoceric acid [endoplasmic reticulum]

2. cerotic acid transport, ER membrane-ER
   cerotic acid [endoplasmic reticulum membrane] ⇌ cerotic acid [endoplasmic reticulum]

3. ergosterol transport, ER-ER membrane
   ergosterol [endoplasmic reticulum] ⇌ ergosterol [endoplasmic reticulum membrane]

4. phosphate transport, ER-ER membrane
   phosphate [endoplasmic reticulum] → phosphate [endoplasmic reticulum membrane]

Subsystem: Transport [erm, er]